# Benzoate degradation - Paenarthrobacter sp. YJN-5
KEGG pathway payj00362
Organism: Paenarthrobacter sp. YJN-5 (Prokaryotes > Bacteria > Actinomycetota > Paenarthrobacter)
Genes are placed on KEGG's reference pathway by orthology. The organism may not use every step.
Only part of this genome's gene assignments is listed here.
Class: Metabolism > Xenobiotics biodegradation and metabolism

[Reactions]
* 3-Oxoadipate => 3-Oxoadipyl-CoA. Succinyl-CoA + 3-Oxoadipate <=> Succinate + 3-Oxoadipyl-CoA (R02990, EC 2.8.3.6). Catalysed by 3-oxoadipate CoA-transferase, beta subunit: HMI59_01310.
* 3,4-Dihydroxybenzoate => 3-Carboxy-cis,cis-muconate. 3,4-Dihydroxybenzoate + Oxygen <=> 3-Carboxy-cis,cis-muconate (R01631, EC 1.13.11.3). Catalysed by protocatechuate 3,4-dioxygenase, alpha subunit: pcaG (HMI59_01280); protocatechuate 3,4-dioxygenase, beta subunit: pcaH (HMI59_01275).
* 2-Carboxy-2,5-dihydro-5-oxofuran-2-acetate <=> 2-Oxo-2,3-dihydrofuran-5-acetate. 2-Carboxy-2,5-dihydro-5-oxofuran-2-acetate <=> 2-Oxo-2,3-dihydrofuran-5-acetate + CO2 (R03470, EC 4.1.1.44). Catalysed by 4-carboxymuconolactone decarboxylase: pcaC (HMI59_01295).
* Glutaryl-CoA => Crotonoyl-CoA. Glutaryl-CoA + Electron-transferring flavoprotein <=> Crotonoyl-CoA + Reduced electron-transferring flavoprotein + CO2 (R02488, EC 1.3.8.6). Catalysed by glutaryl-CoA dehydrogenase: HMI59_14325.
* Acetoacetyl-CoA => Acetyl-CoA. 2 Acetyl-CoA <=> CoA + Acetoacetyl-CoA (R00238, EC 2.3.1.9). Catalysed by acetyl-CoA C-acetyltransferase: HMI59_18965.
